trehalose degradation II (cytosolic) in an organism or community that the file does not name
Subsystem of GCA_051201525.1 (dienerlab/2026_strain_course), a genome-scale metabolic model of an organism or community that the file does not name. It holds 37 reactions and 1 gene.

- ATP + D-Glucose => H+ + ADP + D-glucose-6-phosphate in the cytosol. ATP:D-glucose 6-phosphotransferase (EC 2.7.1.1, 2.7.1.2), encoded by CP170812_1_29. KEGG R00299; MetaNetX MNXR100612.
- D-Glucose + ITP => H+ + D-glucose-6-phosphate + IDP in the cytosol. ITP:D-glucose 6-phosphotransferase (EC 2.7.1.1, 2.7.1.2), encoded by CP170812_1_29. KEGG R00725; MetaNetX MNXR105324.
- ATP + D-Fructose => H+ + ADP + D-fructose-6-phosphate in the cytosol. ATP:D-fructose 6-phosphotransferase (EC 2.7.1.1, 2.7.1.2), encoded by CP170812_1_29. KEGG R00760; MetaNetX MNXR106668.
- ITP + D-Fructose => H+ + IDP + D-fructose-6-phosphate in the cytosol. ITP:D-fructose 6-phosphotransferase (EC 2.7.1.1, 2.7.1.2), encoded by CP170812_1_29. KEGG R00876; MetaNetX MNXR106729.
- D-Glucose + dATP => H+ + D-glucose-6-phosphate + dADP in the cytosol. dATP:D-glucose 6-phosphotransferase (EC 2.7.1.1, 2.7.1.2), encoded by CP170812_1_29. KEGG R01139; MetaNetX MNXR105325.
- D-Fructose + dATP => H+ + D-fructose-6-phosphate + dADP in the cytosol. dATP:D-fructose 6-phosphotransferase (EC 2.7.1.1, 2.7.1.2), encoded by CP170812_1_29. KEGG R01140; MetaNetX MNXR106836.
- ATP + D-Mannose => H+ + ADP + D-mannose-6-phosphate in the cytosol. ATP:D-mannose 6-phosphotransferase (EC 2.7.1.1, 2.7.1.2), encoded by CP170812_1_29. KEGG R01326; MetaNetX MNXR95795.
- ITP + D-Mannose => H+ + IDP + D-mannose-6-phosphate in the cytosol. ITP:D-mannose 6-phosphotransferase (EC 2.7.1.1, 2.7.1.2), encoded by CP170812_1_29. KEGG R01327; MetaNetX MNXR105328.
- dATP + D-Mannose => H+ + dADP + D-mannose-6-phosphate in the cytosol. dATP:D-mannose 6-phosphotransferase (EC 2.7.1.1, 2.7.1.2), encoded by CP170812_1_29. KEGG R01330; MetaNetX MNXR105329.
- beta-D-Glucose + ATP => H+ + ADP + beta-D-Glucose 6-phosphate in the cytosol. ATP:beta-D-glucose 6-phosphotransferase (EC 2.7.1.1, 2.7.1.2), encoded by CP170812_1_29. KEGG R01600; MetaNetX MNXR107081.
- ATP + GLUM => H+ + ADP + D-Glucosamine phosphate in the cytosol. ATP:D-glucosamine 6-phosphotransferase (EC 2.7.1.1, 2.7.1.2), encoded by CP170812_1_29. KEGG R01961; MetaNetX MNXR100613.
- ITP + GLUM => H+ + IDP + D-Glucosamine phosphate in the cytosol. ITP:D-glucosamine 6-phosphotransferase (EC 2.7.1.1, 2.7.1.2), encoded by CP170812_1_29. KEGG R01964; MetaNetX MNXR105330.
- dATP + GLUM => H+ + D-Glucosamine phosphate + dADP in the cytosol. dATP:D-glucosamine 6-phosphotransferase (EC 2.7.1.1, 2.7.1.2), encoded by CP170812_1_29. KEGG R01965; MetaNetX MNXR105331.
- ATP + D-Hexose => ADP + D-Hexose 6-phosphate in the cytosol. ATP:D-hexose 6-phosphotransferase (EC 2.7.1.1, 2.7.1.2), encoded by CP170812_1_29. KEGG R02848; MetaNetX MNXR107773.
- ITP + D-Hexose => IDP + D-Hexose 6-phosphate in the cytosol. ITP:D-hexose 6-phosphotransferase (EC 2.7.1.1, 2.7.1.2), encoded by CP170812_1_29. KEGG R02849; MetaNetX MNXR107774.
- dATP + D-Hexose => dADP + D-Hexose 6-phosphate in the cytosol. dATP:D-hexose 6-phosphotransferase (EC 2.7.1.1, 2.7.1.2), encoded by CP170812_1_29. KEGG R02850; MetaNetX MNXR107775.
- ATP + Sorbitol => H+ + ADP + Sorbitol 6-phosphate in the cytosol. ATP:D-hexose 6-phosphotransferase (EC 2.7.1.1, 2.7.1.2), encoded by CP170812_1_29. KEGG R02865; MetaNetX MNXR107786.
- ITP + Sorbitol => H+ + IDP + Sorbitol 6-phosphate in the cytosol. ITP:D-hexose 6-phosphotransferase (EC 2.7.1.1, 2.7.1.2), encoded by CP170812_1_29. KEGG R02867; MetaNetX MNXR107788.
- dATP + Sorbitol => H+ + dADP + Sorbitol 6-phosphate in the cytosol. dATP:D-hexose 6-phosphotransferase (EC 2.7.1.1, 2.7.1.2), encoded by CP170812_1_29. KEGG R02868; MetaNetX MNXR107789.
- ITP + ALPHA-D-GLUCOSE => H+ + IDP + 6-O-phosphonato-alpha-D-glucopyranose in the cytosol. ITP:D-glucose 6-phosphotransferase (EC 2.7.1.1, 2.7.1.2), encoded by CP170812_1_29.
- beta-D-Glucose + ITP => H+ + IDP + beta-D-Glucose 6-phosphate in the cytosol. ITP:D-glucose 6-phosphotransferase (EC 2.7.1.1, 2.7.1.2), encoded by CP170812_1_29.
- ATP + D-Fructose => H+ + ADP + 6-O-phosphonato-beta-D-fructofuranose in the cytosol. ATP:D-fructose 6-phosphotransferase (EC 2.7.1.1, 2.7.1.2), encoded by CP170812_1_29.
- ITP + D-Fructose => H+ + IDP + 6-O-phosphonato-beta-D-fructofuranose in the cytosol. ITP:D-fructose 6-phosphotransferase (EC 2.7.1.1, 2.7.1.2), encoded by CP170812_1_29.
- dATP + ALPHA-D-GLUCOSE => H+ + dADP + 6-O-phosphonato-alpha-D-glucopyranose in the cytosol. dATP:D-glucose 6-phosphotransferase (EC 2.7.1.1, 2.7.1.2), encoded by CP170812_1_29.
- beta-D-Glucose + dATP => H+ + dADP + beta-D-Glucose 6-phosphate in the cytosol. dATP:D-glucose 6-phosphotransferase (EC 2.7.1.1, 2.7.1.2), encoded by CP170812_1_29.
- D-Fructose + dATP => H+ + dADP + 6-O-phosphonato-beta-D-fructofuranose in the cytosol. dATP:D-fructose 6-phosphotransferase (EC 2.7.1.1, 2.7.1.2), encoded by CP170812_1_29.
- ATP + ALPHA-D-MANNOSE => H+ + ADP + D-mannose-6-phosphate in the cytosol. ATP:D-mannose 6-phosphotransferase (EC 2.7.1.1, 2.7.1.2), encoded by CP170812_1_29.
- ATP + beta-D-Mannose => H+ + ADP + D-mannose-6-phosphate in the cytosol. ATP:D-mannose 6-phosphotransferase (EC 2.7.1.1, 2.7.1.2), encoded by CP170812_1_29.
- ITP + ALPHA-D-MANNOSE => H+ + IDP + D-mannose-6-phosphate in the cytosol. ITP:D-mannose 6-phosphotransferase (EC 2.7.1.1, 2.7.1.2), encoded by CP170812_1_29.
- ITP + beta-D-Mannose => H+ + IDP + D-mannose-6-phosphate in the cytosol. ITP:D-mannose 6-phosphotransferase (EC 2.7.1.1, 2.7.1.2), encoded by CP170812_1_29.
- dATP + ALPHA-D-MANNOSE => H+ + dADP + D-mannose-6-phosphate in the cytosol. dATP:D-mannose 6-phosphotransferase (EC 2.7.1.1, 2.7.1.2), encoded by CP170812_1_29.
- dATP + beta-D-Mannose => H+ + dADP + D-mannose-6-phosphate in the cytosol. dATP:D-mannose 6-phosphotransferase (EC 2.7.1.1, 2.7.1.2), encoded by CP170812_1_29.
- ATP + ALPHA-D-GLUCOSE => H+ + ADP + 6-O-phosphonato-alpha-D-glucopyranose in the cytosol. ATP:alpha-D-glucose 6-phosphotransferase (EC 2.7.1.1, 2.7.1.2), encoded by CP170812_1_29.
- ATP + beta-D-Glucosamine => H+ + ADP + D-Glucosamine phosphate in the cytosol. ATP:D-glucosamine 6-phosphotransferase (EC 2.7.1.1, 2.7.1.2), encoded by CP170812_1_29.
- ITP + beta-D-Glucosamine => H+ + IDP + D-Glucosamine phosphate in the cytosol. ITP:D-glucosamine 6-phosphotransferase (EC 2.7.1.1, 2.7.1.2), encoded by CP170812_1_29.
- dATP + beta-D-Glucosamine => H+ + D-Glucosamine phosphate + dADP in the cytosol. dATP:D-glucosamine 6-phosphotransferase (EC 2.7.1.1, 2.7.1.2), encoded by CP170812_1_29.
- ATP + FRUCTOSE => H+ + ADP + 6-O-phosphonato-beta-D-fructofuranose in the cytosol. ATP:D-fructose 6-phosphotransferase (EC 2.7.1.1, 2.7.1.2), encoded by CP170812_1_29.